Biosynthesis of secondary metabolites - Streptomyces lincolnensis (part 3 of 3)
KEGG pathway sls01110
Organism: Streptomyces lincolnensis (Prokaryotes > Bacteria > Actinomycetota > Streptomyces)
The steps and any description are KEGG's general ones. This genome's genes are matched to them by orthology.

[Further reactions]
- Phosphatidylserine <=> Phosphatidylethanolamine. Phosphatidylserine <=> Phosphatidylethanolamine + CO2 (R02055, EC 4.1.1.65). Catalysed by phosphatidylserine decarboxylase: SLINC_6867.
- Phosphatidate <=> CDP-diacylglycerol. CTP + Phosphatidate <=> Diphosphate + CDP-diacylglycerol (R01799, EC 2.7.7.41). Catalysed by phosphatidate cytidylyltransferase: SLINC_6057.
- Phosphatidate <=> 1-Acyl-sn-glycerol 3-phosphate. Phosphatidate + CoA <=> 1-Acyl-sn-glycerol 3-phosphate + Acyl-CoA (R02241, EC 2.3.1.51). Catalysed by 1-acyl-sn-glycerol-3-phosphate acyltransferase: SLINC_1388, SLINC_1754, SLINC_2016, SLINC_2453.
- Phosphatidylcholine <=> 1,2-Diacyl-sn-glycerol. Phosphatidylcholine + H2O <=> 1,2-Diacyl-sn-glycerol + Choline phosphate (R01312, EC 3.1.4.3). Catalysed by phospholipase C: SLINC_7121, SLINC_7878.
- Links Triacylglycerol and 1,2-Diacyl-sn-glycerol. Triacylglycerol + CoA <=> 1,2-Diacyl-sn-glycerol + Acyl-CoA (R02251, EC 2.3.1.20). Catalysed by wax synthase / diacylglycerol O-acyltransferase: SLINC_7346.
- Phosphatidylethanolamine <=> 1,2-Diacyl-sn-glycerol. Phosphatidylethanolamine + H2O <=> 1,2-Diacyl-sn-glycerol + Ethanolamine phosphate (R02052, EC 3.1.4.3). Catalysed by phospholipase C: SLINC_7121, SLINC_7878.
- ADP <=> ATP. ATP + NDP <=> ADP + Nucleoside triphosphate (R00331, EC 2.7.4.6). Catalysed by nucleoside-diphosphate kinase: SLINC_3018.
- L-Ornithine <=> L-Glutamate 5-semialdehyde. L-Ornithine + 2-Oxoglutarate <=> L-Glutamate 5-semialdehyde + L-Glutamate (R00667, EC 2.6.1.13). Catalysed by ornithine--oxo-acid transaminase: SLINC_1385, SLINC_7206.
- L-Glutamate 5-semialdehyde <=> L-Glutamyl 5-phosphate. L-Glutamate 5-semialdehyde + Orthophosphate + NADP+ <=> L-Glutamyl 5-phosphate + NADPH + H+ (R03313, EC 1.2.1.41). Catalysed by glutamate-5-semialdehyde dehydrogenase: SLINC_2983.
- N-Acetyl-L-glutamate 5-semialdehyde <=> N-Acetyl-L-glutamate 5-phosphate. N-Acetyl-L-glutamate 5-semialdehyde + Orthophosphate + NADP+ <=> N-Acetyl-L-glutamate 5-phosphate + NADPH + H+ (R03443, EC 1.2.1.38). Catalysed by N-acetyl-gamma-glutamyl-phosphate reductase: SLINC_1775.
- N-Methylputrescine <=> 1-Methylpyrrolinium. N-Methylputrescine + Oxygen + H+ <=> 1-Methylpyrrolinium + Hydrogen peroxide + Ammonia (R04027, EC 1.4.3.21). Catalysed by primary-amine oxidase: SLINC_6562.
- S-Adenosylmethioninamine + Putrescine <=> Spermidine. S-Adenosylmethioninamine + Putrescine <=> 5'-Methylthioadenosine + Spermidine (R01920, EC 2.5.1.16). Catalysed by spermidine synthase: SLINC_4593, SLINC_8509.
- sn-Glycerol 3-phosphate <=> Glycerone phosphate. sn-Glycerol 3-phosphate + NAD+ <=> Glycerone phosphate + NADH + H+ (R00842, EC 1.1.1.94). Catalysed by glycerol-3-phosphate dehydrogenase (NAD(P)+): SLINC_6000.
- sn-Glycerol 3-phosphate <=> Glycerone phosphate. sn-Glycerol 3-phosphate + NADP+ <=> Glycerone phosphate + NADPH + H+ (R00844, EC 1.1.1.94). Catalysed by glycerol-3-phosphate dehydrogenase (NAD(P)+): SLINC_6000.
- sn-Glycerol 3-phosphate <=> Glycerone phosphate. sn-Glycerol 3-phosphate + FAD <=> Glycerone phosphate + FADH2 (R00848, EC 1.1.5.3). Catalysed by glycerol-3-phosphate dehydrogenase: SLINC_1877, SLINC_5139, SLINC_7324, SLINC_8006.
- D-Ribulose 5-phosphate <=> D-Xylulose 5-phosphate (R01529, EC 5.1.3.1). Catalysed by ribulose-phosphate 3-epimerase: SLINC_1652.
- 2-Polyprenyl-6-methoxy-1,4-benzoquinone <=> 2-Polyprenyl-3-methyl-6-methoxy-1,4-benzoquinone. 2-Polyprenyl-6-methoxy-1,4-benzoquinone + S-Adenosyl-L-methionine <=> 2-Polyprenyl-3-methyl-6-methoxy-1,4-benzoquinone + S-Adenosyl-L-homocysteine (R08774). Catalysed by demethylmenaquinone methyltransferase / 2-methoxy-6-polyprenyl-1,4-benzoquinol methylase: SLINC_4936.
- D-Fructose 6-phosphate <=> D-Fructose 1,6-bisphosphate. ATP + D-Fructose 6-phosphate <=> ADP + D-Fructose 1,6-bisphosphate (R00756, EC 2.7.1.11). Catalysed by ATP-dependent phosphofructokinase / diphosphate-dependent phosphofructokinase: SLINC_1374, SLINC_2450, SLINC_5817.
- D-Fructose 1,6-bisphosphate <=> Glycerone phosphate + D-Glyceraldehyde 3-phosphate (R01068, EC 4.1.2.13). Catalysed by fructose-bisphosphate aldolase, class II: SLINC_0975, SLINC_4597.
- D-Glyceraldehyde 3-phosphate <=> Glycerone phosphate (R01015, EC 5.3.1.1). Catalysed by triosephosphate isomerase (TIM): SLINC_2240.
- D-Glyceraldehyde 3-phosphate <=> 3-Phospho-D-glyceroyl phosphate. D-Glyceraldehyde 3-phosphate + Orthophosphate + NAD+ <=> 3-Phospho-D-glyceroyl phosphate + NADH + H+ (R01061, EC 1.2.1.12). Catalysed by glyceraldehyde 3-phosphate dehydrogenase (phosphorylating): SLINC_0835, SLINC_2242, SLINC_7950, SLINC_8073.
- D-Glyceraldehyde 3-phosphate + D-Fructose 6-phosphate <=> D-Erythrose 4-phosphate + D-Xylulose 5-phosphate. D-Fructose 6-phosphate + D-Glyceraldehyde 3-phosphate <=> D-Erythrose 4-phosphate + D-Xylulose 5-phosphate (R01067, EC 2.2.1.1). Catalysed by transketolase: SLINC_2231, SLINC_6915, SLINC_7065.
- D-Glyceraldehyde 3-phosphate + Sedoheptulose 7-phosphate <=> D-Xylulose 5-phosphate + D-Ribose 5-phosphate. Sedoheptulose 7-phosphate + D-Glyceraldehyde 3-phosphate <=> D-Ribose 5-phosphate + D-Xylulose 5-phosphate (R01641, EC 2.2.1.1). Catalysed by transketolase: SLINC_2231, SLINC_6915, SLINC_7065.
- D-Ribose 5-phosphate <=> 5-Phospho-alpha-D-ribose 1-diphosphate. ATP + D-Ribose 5-phosphate <=> AMP + 5-Phospho-alpha-D-ribose 1-diphosphate (R01049, EC 2.7.6.1). Catalysed by ribose-phosphate pyrophosphokinase: SLINC_3544, SLINC_7686.
- D-Ribose 5-phosphate <=> D-Ribulose 5-phosphate (R01056, EC 5.3.1.6). Catalysed by ribose 5-phosphate isomerase B: SLINC_0966, SLINC_3035.
- D-Glyceraldehyde 3-phosphate + Sedoheptulose 7-phosphate <=> D-Erythrose 4-phosphate + D-Fructose 6-phosphate. Sedoheptulose 7-phosphate + D-Glyceraldehyde 3-phosphate <=> D-Erythrose 4-phosphate + D-Fructose 6-phosphate (R08575, EC 2.2.1.2). Catalysed by transaldolase: SLINC_0251, SLINC_2232, SLINC_6834, SLINC_7064.
- D-Fructose 6-phosphate <=> D-Fructose 1,6-bisphosphate. D-Fructose 1,6-bisphosphate + H2O <=> D-Fructose 6-phosphate + Orthophosphate (R00762, EC 3.1.3.11). Catalysed by fructose-1,6-bisphosphatase II: SLINC_5434.
- D-Fructose 6-phosphate <=> D-Fructose 1,6-bisphosphate. Diphosphate + D-Fructose 6-phosphate <=> Orthophosphate + D-Fructose 1,6-bisphosphate (R00764, EC 2.7.1.90). Catalysed by ATP-dependent phosphofructokinase / diphosphate-dependent phosphofructokinase: SLINC_1374, SLINC_2450, SLINC_5817.
- NDP-2-amino-4-oxo-2,6-dideoxy-D-galactose <=> NDP-2-amino-2,6-dideoxy-D-galactose (R11433). Catalysed by NDP-hexose 4-ketoreductase: SLINC_5561.
- L-2-Aminoadipate <=> 2-Oxoadipate. L-2-Aminoadipate + 2-Oxoglutarate <=> 2-Oxoadipate + L-Glutamate (R01939, EC 2.6.1.39). Catalysed by 2-aminoadipate transaminase: SLINC_4840.
- 2-Oxoadipate <=> Glutaryl-CoA. 2-Oxoadipate + CoA + NAD+ <=> Glutaryl-CoA + CO2 + NADH + H+ (R01933, EC 1.2.1.-). Catalysed by dihydrolipoyl dehydrogenase: SLINC_0022, SLINC_0678, SLINC_2514.
- Glutaryl-CoA <=> Crotonoyl-CoA. Glutaryl-CoA + Electron-transferring flavoprotein <=> Crotonoyl-CoA + Reduced electron-transferring flavoprotein + CO2 (R02488, EC 1.3.8.6). Catalysed by glutaryl-CoA dehydrogenase: SLINC_2000, SLINC_7478, SLINC_8480.
- N6-(L-1,3-Dicarboxypropyl)-L-lysine <=> L-Lysine. N6-(L-1,3-Dicarboxypropyl)-L-lysine + NAD+ + H2O <=> L-Lysine + 2-Oxoglutarate + NADH + H+ (R00715, EC 1.5.1.7). Catalysed by saccharopine dehydrogenase (NAD+, L-lysine forming): SLINC_7047.
- Deacetylcephalosporin C <=> Cephalosporin C. Cephalosporin C + H2O <=> Deacetylcephalosporin C + Acetate (R03062, EC 3.1.1.41). Catalysed by cephalosporin-C deacetylase: SLINC_0790, SLINC_6381.
- Cephalosporin C <=> (7R)-7-(5-Carboxy-5-oxopentanoyl)aminocephalosporinate. Cephalosporin C + H2O + Oxygen <=> (7R)-7-(5-Carboxy-5-oxopentanoyl)aminocephalosporinate + Ammonia + Hydrogen peroxide (R07400, EC 1.4.3.3). Catalysed by D-amino-acid oxidase: SLINC_7174.
- 1-Deoxypentalenate <=> Pentalenate. 1-Deoxypentalenate + Reduced ferredoxin + Oxygen <=> Pentalenate + Oxidized ferredoxin + H2O (R10158, EC 1.14.15.11). Catalysed by pentalenic acid synthase: SLINC_7705.
- Indole <=> L-Tryptophan. L-Serine + Indole <=> L-Tryptophan + H2O (R00674, EC 4.2.1.20). Catalysed by tryptophan synthase alpha chain: SLINC_2365; tryptophan synthase beta chain: SLINC_2366.
- L-Arginine <=> Urea + L-Ornithine. L-Arginine + H2O <=> L-Ornithine + Urea (R00551, EC 3.5.3.1). Catalysed by arginase: SLINC_0336, SLINC_6908.
- Urea <=> Urea-1-carboxylate. ATP + Urea + HCO3- <=> ADP + Orthophosphate + Urea-1-carboxylate (R00774, EC 6.3.4.6). Catalysed by urea/guanidine carboxylase: SLINC_1840.
- Urea-1-carboxylate <=> CO2. Urea-1-carboxylate + H2O <=> 2 CO2 + 2 Ammonia (R00005, EC 3.5.1.54). Catalysed by allophanate hydrolase: SLINC_1841.
- L-Arginine <=> L-Citrulline. L-Arginine + H2O <=> L-Citrulline + Ammonia (R00552, EC 3.5.3.6). Catalysed by arginine deiminase: SLINC_6358.
- L-Arginine <=> Agmatine. L-Arginine <=> Agmatine + CO2 (R00566, EC 4.1.1.19). Catalysed by arginine decarboxylase: SLINC_0447.
- Propanoyl-CoA <=> (S)-Methylmalonyl-CoA. ATP + Propanoyl-CoA + HCO3- <=> ADP + Orthophosphate + (S)-Methylmalonyl-CoA (R01859, EC 6.4.1.3). Catalysed by propionyl-CoA carboxylase beta subunit: SLINC_8015; acetyl-CoA/propionyl-CoA/long-chain acyl-CoA carboxylase, biotin carboxylase, biotin carboxyl carrier protein: SLINC_5305; propionyl-CoA/long-chain acyl-CoA carboxylase carboxyl transferase subunit: SLINC_5309; acyl-CoA carboxylase epsilon subunit: SLINC_5308.
- Prephenate <=> 3-(4-Hydroxyphenyl)pyruvate. Prephenate + NAD+ <=> 3-(4-Hydroxyphenyl)pyruvate + CO2 + NADH + H+ (R01728, EC 1.3.1.12). Catalysed by prephenate dehydrogenase: SLINC_2019.
- Isocitrate <=> Oxalosuccinate. Isocitrate + NADP+ <=> Oxalosuccinate + NADPH + H+ (R01899, EC 1.1.1.42). Catalysed by isocitrate dehydrogenase: SLINC_7319.
- Oxalosuccinate <=> 2-Oxoglutarate. Oxalosuccinate <=> 2-Oxoglutarate + CO2 (R00268, EC 1.1.1.42). Catalysed by isocitrate dehydrogenase: SLINC_7319.
- (S)-Malate <=> Fumarate. (S)-Malate <=> Fumarate + H2O (R01082, EC 4.2.1.2). Catalysed by fumarate hydratase, class I: SLINC_5431; fumarate hydratase, class II: SLINC_5430.
- D-Glucose 1-phosphate <=> alpha-D-Glucose 6-phosphate (R00959, EC 5.4.2.2). Catalysed by phosphoglucomutase: SLINC_8064.
- alpha-D-Glucose 6-phosphate <=> beta-D-Glucose 6-phosphate (R02739, EC 5.3.1.9). Catalysed by glucose-6-phosphate isomerase: SLINC_2236, SLINC_7061.
- beta-D-Glucose 6-phosphate <=> D-Glucono-1,5-lactone 6-phosphate. beta-D-Glucose 6-phosphate + NADP+ <=> D-Glucono-1,5-lactone 6-phosphate + NADPH + H+ (R02736, EC 1.1.1.363, 1.1.1.49). Catalysed by glucose-6-phosphate 1-dehydrogenase: SLINC_2233, SLINC_7063.
- D-Glucono-1,5-lactone 6-phosphate <=> 6-Phospho-D-gluconate. D-Glucono-1,5-lactone 6-phosphate + H2O <=> 6-Phospho-D-gluconate (R02035, EC 3.1.1.31). Catalysed by 6-phosphogluconolactonase: SLINC_2235; 6-phosphogluconolactonase: SLINC_7660.
- 6-Phospho-D-gluconate <=> D-Ribulose 5-phosphate. 6-Phospho-D-gluconate + NADP+ <=> D-Ribulose 5-phosphate + CO2 + NADPH + H+ (R01528, EC 1.1.1.44). Catalysed by 6-phosphogluconate dehydrogenase: SLINC_4275, SLINC_7060, SLINC_7339.
- 6-Phospho-D-gluconate <=> D-Ribulose 5-phosphate. 6-Phospho-D-gluconate + NAD+ <=> D-Ribulose 5-phosphate + CO2 + NADH + H+ (R10221, EC 1.1.1.343). Catalysed by 6-phosphogluconate dehydrogenase: SLINC_4275, SLINC_7060, SLINC_7339.
- beta-D-Glucose 6-phosphate <=> D-Glucono-1,5-lactone 6-phosphate. beta-D-Glucose 6-phosphate + NAD+ <=> D-Glucono-1,5-lactone 6-phosphate + NADH + H+ (R10907, EC 1.1.1.363). Catalysed by glucose-6-phosphate 1-dehydrogenase: SLINC_2233, SLINC_7063.
- alpha-D-Glucose 6-phosphate <=> beta-D-Fructose 6-phosphate (R02740, EC 5.3.1.9). Catalysed by glucose-6-phosphate isomerase: SLINC_2236, SLINC_7061.
- alpha-D-Glucose 6-phosphate <=> D-Fructose 6-phosphate (R13199, EC 5.3.1.9). Catalysed by glucose-6-phosphate isomerase: SLINC_2236, SLINC_7061.
- D-Glucose 1-phosphate <=> D-Glucose 6-phosphate (R08639, EC 5.4.2.2). Catalysed by phosphoglucomutase: SLINC_8064.
- D-Glucose 6-phosphate <=> D-Glucose. ATP + D-Glucose <=> ADP + D-Glucose 6-phosphate (R00299, EC 2.7.1.2). Catalysed by glucokinase: SLINC_1150, SLINC_2457, SLINC_3867, SLINC_6516, SLINC_6794.
- D-Glucono-1,5-lactone <=> D-Gluconic acid. D-Glucono-1,5-lactone + H2O <=> D-Gluconic acid (R01519, EC 3.1.1.17). Catalysed by gluconolactonase: SLINC_5802.
- D-Gluconic acid <=> 6-Phospho-D-gluconate. ATP + D-Gluconic acid <=> ADP + 6-Phospho-D-gluconate (R01737, EC 2.7.1.12). Catalysed by gluconokinase: SLINC_1909.
- D-Glucose 6-phosphate <=> D-Fructose 6-phosphate (R00771, EC 5.3.1.9). Catalysed by glucose-6-phosphate isomerase: SLINC_2236, SLINC_7061.
- D-Glucose 6-phosphate <=> 1D-myo-Inositol 3-phosphate (R07324, EC 5.5.1.4). Catalysed by myo-inositol-1-phosphate synthase: SLINC_4255, SLINC_7001.
- 1D-myo-Inositol 3-phosphate <=> myo-Inositol. 1D-myo-Inositol 3-phosphate + H2O <=> myo-Inositol + Orthophosphate (R01187, EC 3.1.3.25). Catalysed by myo-inositol-1(or 4)-monophosphatase: SLINC_6265.
- myo-Inositol <=> 2,4,6/3,5-Pentahydroxycyclohexanone. myo-Inositol + NAD+ <=> 2,4,6/3,5-Pentahydroxycyclohexanone + NADH + H+ (R01183, EC 1.1.1.18). Catalysed by myo-inositol 2-dehydrogenase / D-chiro-inositol 1-dehydrogenase: SLINC_0090, SLINC_6793, SLINC_7276, SLINC_7279.
- Starch <=> D-Glucose 1-phosphate. Starch + Orthophosphate <=> Amylose + D-Glucose 1-phosphate (R02111, EC 2.4.1.1). Catalysed by glycogen phosphorylase: SLINC_5864; 4-alpha-glucanotransferase: SLINC_3073.
- Starch <=> Maltose + Dextrin. Starch <=> Dextrin + Maltose (R02112, EC 3.2.1.1). Catalysed by alpha-amylase: SLINC_2556; maltose alpha-D-glucosyltransferase / alpha-amylase: SLINC_0423, SLINC_5861.
- Maltodextrin <=> Maltose. Maltodextrin + H2O <=> Maltose (R11262, EC 3.2.1.1). Catalysed by alpha-amylase: SLINC_2556; maltose alpha-D-glucosyltransferase / alpha-amylase: SLINC_0423, SLINC_5861.
- O-Succinyl-L-homoserine <=> Succinate + L-Cystathionine. O-Succinyl-L-homoserine + L-Cysteine <=> L-Cystathionine + Succinate (R03260, EC 2.5.1.48). Catalysed by cystathionine gamma-synthase: SLINC_5339.
- Succinate <=> Succinyl-CoA. ATP + Succinate + CoA <=> ADP + Orthophosphate + Succinyl-CoA (R00405, EC 6.2.1.5). Catalysed by succinyl-CoA synthetase alpha subunit: SLINC_5177, SLINC_7014; succinyl-CoA synthetase beta subunit: SLINC_5176, SLINC_7013.
- Succinate <=> Fumarate. Quinone + Succinate <=> Hydroquinone + Fumarate (R02164, EC 1.3.5.1). Catalysed by succinate dehydrogenase flavoprotein subunit: SLINC_5239, SLINC_5487, SLINC_7390; succinate dehydrogenase iron-sulfur subunit: SLINC_5238, SLINC_5486, SLINC_7391; succinate dehydrogenase cytochrome b subunit: SLINC_5241, SLINC_7388; succinate dehydrogenase membrane anchor subunit: SLINC_5240.
- L-Threonine <=> Glycine. L-Threonine <=> Glycine + Acetaldehyde (R00751, EC 4.1.2.48). Catalysed by threonine aldolase: SLINC_1164.
- L-Threonine <=> 2-Oxobutanoate. L-Threonine <=> 2-Oxobutanoate + Ammonia (R00996, EC 4.3.1.19). Catalysed by threonine dehydratase: SLINC_0480, SLINC_5343.
- beta-Citronellol <=> (R)-(+)-Citronellal. beta-Citronellol + NAD+ <=> (R)-(+)-Citronellal + NADH + H+ (R10125, EC 1.1.1.-). Catalysed by citronellol/citronellal dehydrogenase: SLINC_0032.
- Penicillin <=> 6-Aminopenicillanate. Penicillin + H2O <=> Carboxylate + 6-Aminopenicillanate (R02170, EC 3.5.1.11). Catalysed by penicillin G amidase: SLINC_3616, SLINC_4124.
- Penicillin <=> Penicilloic acid. Penicillin + H2O <=> Penicilloic acid (R06363, EC 3.5.2.6). Catalysed by beta-lactamase class A: SLINC_0142, SLINC_0144.
- Fe-coproporphyrin III <=> Coproporphyrin III. Fe-coproporphyrin III + 2 H+ <=> Coproporphyrin III + Fe2+ (R11329, EC 4.99.1.9). Catalysed by protoporphyrin/coproporphyrin ferrochelatase: SLINC_6264.
- Aminofructose 6-phosphate <=> Iminoerythrose 4-phosphate. Aminofructose 6-phosphate + D-Ribose 5-phosphate <=> Iminoerythrose 4-phosphate + Sedoheptulose 7-phosphate (R06590, EC 2.2.1.1). Catalysed by transketolase: SLINC_2231, SLINC_6915, SLINC_7065.
- Cadaverine <=> 5-Aminopentanal. Cadaverine + H2O + Oxygen <=> 5-Aminopentanal + Ammonia + Hydrogen peroxide (R06740, EC 1.4.3.21). Catalysed by primary-amine oxidase: SLINC_6562.
- AMP <=> ADP. ATP + AMP <=> 2 ADP (R00127, EC 2.7.4.3). Catalysed by adenylate kinase: SLINC_5062.
- IMP <=> 1-(5'-Phosphoribosyl)-5-formamido-4-imidazolecarboxamide. IMP + H2O <=> 1-(5'-Phosphoribosyl)-5-formamido-4-imidazolecarboxamide (R01127, EC 3.5.4.10). Catalysed by phosphoribosylaminoimidazolecarboxamide formyltransferase / IMP cyclohydrolase: SLINC_5182.
- IMP <=> Xanthosine 5'-phosphate. IMP + NAD+ + H2O <=> Xanthosine 5'-phosphate + NADH + H+ (R01130, EC 1.1.1.205). Catalysed by IMP dehydrogenase: SLINC_5135, SLINC_5136.
- Xanthosine 5'-phosphate <=> Xanthine. Xanthosine 5'-phosphate + Diphosphate <=> Xanthine + 5-Phospho-alpha-D-ribose 1-diphosphate (R02142, EC 2.4.2.8). Catalysed by hypoxanthine phosphoribosyltransferase: SLINC_4757.
- Xanthosine 5'-phosphate <=> Xanthosine. Xanthosine 5'-phosphate + H2O <=> Xanthosine + Orthophosphate (R02719, EC 3.1.3.5). Catalysed by 5'-nucleotidase: SLINC_3974; 5'-nucleotidase: SLINC_3263; 5'-nucleotidase / UDP-sugar diphosphatase: SLINC_4544.
- Xanthosine <=> Xanthine. Xanthosine + Orthophosphate <=> Xanthine + alpha-D-Ribose 1-phosphate (R02297, EC 2.4.2.1). Catalysed by purine-nucleoside phosphorylase: SLINC_5301.
- Sulfate <=> Adenylyl sulfate. ATP + Sulfate <=> Diphosphate + Adenylyl sulfate (R00529, EC 2.7.7.4). Catalysed by sulfate adenylyltransferase subunit 1: SLINC_6591, SLINC_6836; sulfate adenylyltransferase subunit 2: SLINC_6592, SLINC_6837.
- L-Asparagine <=> L-Aspartate. ATP + L-Aspartate + L-Glutamine + H2O <=> AMP + Diphosphate + L-Asparagine + L-Glutamate (R00578, EC 6.3.5.4). Catalysed by asparagine synthase (glutamine-hydrolysing): SLINC_0560, SLINC_6340, SLINC_6342, SLINC_8144, SLINC_8387.
- N-Acetylornithine <=> L-Ornithine. N-Acetylornithine + H2O <=> Acetate + L-Ornithine (R00669, EC 3.5.1.16). Catalysed by acetylornithine deacetylase: SLINC_4858.
- Ethanol <=> Acetaldehyde. Ethanol + NADP+ <=> Acetaldehyde + NADPH + H+ (R00746, EC 1.1.1.2). Catalysed by alcohol dehydrogenase (NADP+): SLINC_5323, SLINC_8253.
- Ethanol <=> Acetaldehyde. Ethanol + NAD+ <=> Acetaldehyde + NADH + H+ (R00754, EC 1.1.1.1). Catalysed by S-(hydroxymethyl)glutathione dehydrogenase / alcohol dehydrogenase: SLINC_1943, SLINC_2639; acetaldehyde dehydrogenase / alcohol dehydrogenase: SLINC_7905; alcohol dehydrogenase, propanol-preferring: SLINC_3153, SLINC_7958.
- 5-Phosphoribosylamine <=> 5-Phospho-alpha-D-ribose 1-diphosphate. 5-Phosphoribosylamine + Diphosphate + L-Glutamate <=> L-Glutamine + 5-Phospho-alpha-D-ribose 1-diphosphate + H2O (R01072, EC 2.4.2.14). Catalysed by amidophosphoribosyltransferase: SLINC_4068.
- L-Leucine <=> 4-Methyl-2-oxopentanoate. L-Leucine + 2-Oxoglutarate <=> 4-Methyl-2-oxopentanoate + L-Glutamate (R01090, EC 2.6.1.42). Catalysed by branched-chain amino acid aminotransferase: SLINC_1734, SLINC_5962.
- Butanoyl-CoA <=> Crotonoyl-CoA. Butanoyl-CoA + FAD <=> FADH2 + Crotonoyl-CoA (R01175, EC 1.3.3.6, 1.3.8.7). Catalysed by acyl-CoA oxidase: SLINC_0275, SLINC_0930; acyl-CoA dehydrogenase: SLINC_0077, SLINC_1924, SLINC_5897, SLINC_8320.
- alpha-D-Glucose <=> beta-D-Glucose (R01602, EC 5.1.3.3). Catalysed by aldose 1-epimerase: SLINC_2737, SLINC_2756, SLINC_4595.
- beta-D-Glucose <=> beta-D-Glucose 6-phosphate. ATP + beta-D-Glucose <=> ADP + beta-D-Glucose 6-phosphate (R01600, EC 2.7.1.2). Catalysed by glucokinase: SLINC_1150, SLINC_2457, SLINC_3867, SLINC_6516, SLINC_6794.
- beta-D-Glucose <=> beta-D-Glucose 6-phosphate. Polyphosphate + beta-D-Glucose <=> Polyphosphate + beta-D-Glucose 6-phosphate (R02187, EC 2.7.1.63). Catalysed by polyphosphate glucokinase: SLINC_5441.
- Apo-[acyl-carrier protein] <=> Acyl-carrier protein. CoA + Apo-[acyl-carrier protein] <=> Adenosine 3',5'-bisphosphate + Acyl-carrier protein (R01625, EC 2.7.8.7). Catalysed by holo-[acyl-carrier protein] synthase: SLINC_5088; enterobactin synthetase component D / holo-[acyl-carrier protein] synthase: SLINC_7091.
- alpha-D-Glucose <=> alpha-D-Glucose 6-phosphate. ATP + alpha-D-Glucose <=> ADP + alpha-D-Glucose 6-phosphate (R01786, EC 2.7.1.2). Catalysed by glucokinase: SLINC_1150, SLINC_2457, SLINC_3867, SLINC_6516, SLINC_6794.
- (S)-3-Hydroxybutanoyl-CoA <=> Acetoacetyl-CoA. (S)-3-Hydroxybutanoyl-CoA + NAD+ <=> Acetoacetyl-CoA + NADH + H+ (R01975, EC 1.1.1.35). Catalysed by 3-hydroxyacyl-CoA dehydrogenase / enoyl-CoA hydratase / 3-hydroxybutyryl-CoA epimerase: SLINC_7164.
- alpha-D-Glucose <=> alpha-D-Glucose 6-phosphate. Polyphosphate + alpha-D-Glucose <=> Polyphosphate + alpha-D-Glucose 6-phosphate (R02189, EC 2.7.1.63). Catalysed by polyphosphate glucokinase: SLINC_5441.
- Streptomycin 6-phosphate <=> Streptomycin. ATP + Streptomycin <=> ADP + Streptomycin 6-phosphate (R02225, EC 2.7.1.72). Catalysed by streptomycin 6-kinase: SLINC_1225.
- N-Acetylornithine <=> N-Acetyl-L-glutamate 5-semialdehyde. N-Acetylornithine + 2-Oxoglutarate <=> N-Acetyl-L-glutamate 5-semialdehyde + L-Glutamate (R02283, EC 2.6.1.11). Catalysed by acetylornithine/N-succinyldiaminopimelate aminotransferase: SLINC_1772.
- Prunasin <=> Mandelonitrile. Prunasin + H2O <=> Mandelonitrile + D-Glucose (R02558, EC 3.2.1.21). Catalysed by beta-glucosidase: SLINC_1502, SLINC_2738, SLINC_3375, SLINC_5968, SLINC_6100, SLINC_6473, SLINC_6734, SLINC_8125; beta-glucosidase: SLINC_0194, SLINC_2922, SLINC_3224, SLINC_8188.
- Long-chain alcohol <=> Wax ester. Long-chain acyl-CoA + Long-chain alcohol <=> CoA + Wax ester (R13459, EC 2.3.1.75). Catalysed by wax synthase / diacylglycerol O-acyltransferase: SLINC_7346.
- Prunasin <=> Amygdalin. Prunasin + D-Glucose <=> Amygdalin + H2O (R02985, EC 3.2.1.21). Catalysed by beta-glucosidase: SLINC_1502, SLINC_2738, SLINC_3375, SLINC_5968, SLINC_6100, SLINC_6473, SLINC_6734, SLINC_8125; beta-glucosidase: SLINC_0194, SLINC_2922, SLINC_3224, SLINC_8188.
- (S)-3-Hydroxybutanoyl-CoA <=> Crotonoyl-CoA. (S)-3-Hydroxybutanoyl-CoA <=> Crotonoyl-CoA + H2O (R03026, EC 4.2.1.150, 4.2.1.17). Catalysed by enoyl-CoA hydratase: SLINC_5880; short-chain-enoyl-CoA hydratase: SLINC_0040; 3-hydroxyacyl-CoA dehydrogenase / enoyl-CoA hydratase / 3-hydroxybutyryl-CoA epimerase: SLINC_7164.
- (S)-2-Methylbutanoyl-CoA <=> 2-Methylbut-2-enoyl-CoA. (S)-2-Methylbutanoyl-CoA + Acceptor <=> 2-Methylbut-2-enoyl-CoA + Reduced acceptor (R03172, EC 1.3.8.5, 1.3.8.7). Catalysed by acyl-CoA dehydrogenase: SLINC_0077, SLINC_1924, SLINC_5897, SLINC_8320; short-chain 2-methylacyl-CoA dehydrogenase: SLINC_3198.
- Links (S)-2-Methylbutanoyl-CoA and CoA. (S)-2-Methylbutanoyl-CoA + Enzyme N6-(dihydrolipoyl)lysine <=> CoA + [Dihydrolipoyllysine-residue (2-methylpropanoyl)transferase] S-(2-methylbutanoyl)dihydrolipoyllysine (R03174, EC 2.3.1.168). Catalysed by 2-oxoisovalerate dehydrogenase E2 component (dihydrolipoyl transacylase): SLINC_4317, SLINC_4332.
- 5-Phosphoribosylamine <=> 5'-Phosphoribosylglycinamide. ATP + 5-Phosphoribosylamine + Glycine <=> ADP + Orthophosphate + 5'-Phosphoribosylglycinamide (R04144, EC 6.3.4.13). Catalysed by phosphoribosylamine---glycine ligase: SLINC_4084.
- 5'-Phosphoribosylglycinamide <=> 5'-Phosphoribosyl-N-formylglycinamide. 10-Formyltetrahydrofolate + 5'-Phosphoribosylglycinamide <=> Tetrahydrofolate + 5'-Phosphoribosyl-N-formylglycinamide (R04325, EC 2.1.2.2). Catalysed by phosphoribosylglycinamide formyltransferase 1: SLINC_5180.
- 5'-Phosphoribosyl-N-formylglycinamide <=> 2-(Formamido)-N1-(5'-phosphoribosyl)acetamidine. ATP + 5'-Phosphoribosyl-N-formylglycinamide + L-Glutamine + H2O <=> ADP + Orthophosphate + 2-(Formamido)-N1-(5'-phosphoribosyl)acetamidine + L-Glutamate (R04463, EC 6.3.5.3). Catalysed by phosphoribosylformylglycinamidine synthase subunit PurS: SLINC_4075; phosphoribosylformylglycinamidine synthase subunit PurQ / glutaminase: SLINC_4074; phosphoribosylformylglycinamidine synthase subunit PurL: SLINC_4073.
- 2-(Formamido)-N1-(5'-phosphoribosyl)acetamidine <=> Aminoimidazole ribotide. ATP + 2-(Formamido)-N1-(5'-phosphoribosyl)acetamidine <=> ADP + Orthophosphate + Aminoimidazole ribotide (R04208, EC 6.3.3.1). Catalysed by phosphoribosylformylglycinamidine cyclo-ligase: SLINC_4067.
- Aminoimidazole ribotide <=> 5-Carboxyamino-1-(5-phospho-D-ribosyl)imidazole. ATP + Aminoimidazole ribotide + HCO3- <=> ADP + Orthophosphate + 5-Carboxyamino-1-(5-phospho-D-ribosyl)imidazole (R07404, EC 6.3.4.18). Catalysed by 5-(carboxyamino)imidazole ribonucleotide synthase: SLINC_3471.
- 5-Carboxyamino-1-(5-phospho-D-ribosyl)imidazole <=> 1-(5-Phospho-D-ribosyl)-5-amino-4-imidazolecarboxylate (R07405, EC 5.4.99.18). Catalysed by 5-(carboxyamino)imidazole ribonucleotide mutase: SLINC_3470.
- 1-(5-Phospho-D-ribosyl)-5-amino-4-imidazolecarboxylate <=> 1-(5'-Phosphoribosyl)-5-amino-4-(N-succinocarboxamide)-imidazole. ATP + 1-(5-Phospho-D-ribosyl)-5-amino-4-imidazolecarboxylate + L-Aspartate <=> ADP + Orthophosphate + 1-(5'-Phosphoribosyl)-5-amino-4-(N-succinocarboxamide)-imidazole (R04591, EC 6.3.2.6). Catalysed by phosphoribosylaminoimidazole-succinocarboxamide synthase: SLINC_4081.
- 1-(5'-Phosphoribosyl)-5-amino-4-(N-succinocarboxamide)-imidazole <=> 1-(5'-Phosphoribosyl)-5-amino-4-imidazolecarboxamide. 1-(5'-Phosphoribosyl)-5-amino-4-(N-succinocarboxamide)-imidazole <=> Fumarate + 1-(5'-Phosphoribosyl)-5-amino-4-imidazolecarboxamide (R04559, EC 4.3.2.2). Catalysed by adenylosuccinate lyase: SLINC_1449.
- 1-(5'-Phosphoribosyl)-5-amino-4-imidazolecarboxamide <=> 1-(5'-Phosphoribosyl)-5-formamido-4-imidazolecarboxamide. 10-Formyltetrahydrofolate + 1-(5'-Phosphoribosyl)-5-amino-4-imidazolecarboxamide <=> Tetrahydrofolate + 1-(5'-Phosphoribosyl)-5-formamido-4-imidazolecarboxamide (R04560, EC 2.1.2.3). Catalysed by phosphoribosylaminoimidazolecarboxamide formyltransferase / IMP cyclohydrolase: SLINC_5182.
- (2S,3S)-3-Hydroxy-2-methylbutanoyl-CoA <=> 2-Methylacetoacetyl-CoA. (2S,3S)-3-Hydroxy-2-methylbutanoyl-CoA + NAD+ <=> 2-Methylacetoacetyl-CoA + NADH + H+ (R04203, EC 1.1.1.35). Catalysed by 3-hydroxyacyl-CoA dehydrogenase / enoyl-CoA hydratase / 3-hydroxybutyryl-CoA epimerase: SLINC_7164.
- (2S,3S)-3-Hydroxy-2-methylbutanoyl-CoA <=> 2-Methylbut-2-enoyl-CoA. (2S,3S)-3-Hydroxy-2-methylbutanoyl-CoA <=> 2-Methylbut-2-enoyl-CoA + H2O (R04204, EC 4.2.1.17). Catalysed by enoyl-CoA hydratase: SLINC_5880; 3-hydroxyacyl-CoA dehydrogenase / enoyl-CoA hydratase / 3-hydroxybutyryl-CoA epimerase: SLINC_7164.
- 2-Octaprenyl-6-methoxy-1,4-benzoquinone <=> 2-Octaprenyl-3-methyl-6-methoxy-1,4-benzoquinone. 2-Octaprenyl-6-methoxy-1,4-benzoquinone + S-Adenosyl-L-methionine <=> 2-Octaprenyl-3-methyl-6-methoxy-1,4-benzoquinone + S-Adenosyl-L-homocysteine (R04990). Catalysed by demethylmenaquinone methyltransferase / 2-methoxy-6-polyprenyl-1,4-benzoquinol methylase: SLINC_4936.
- 2-Octaprenyl-3-methyl-5-hydroxy-6-methoxy-1,4-benzoquinone <=> Ubiquinone-8. 2-Octaprenyl-3-methyl-5-hydroxy-6-methoxy-1,4-benzoquinone + S-Adenosyl-L-methionine <=> Ubiquinone-8 + S-Adenosyl-L-homocysteine (R05614, EC 2.1.1.64). Catalysed by 2-polyprenyl-6-hydroxyphenyl methylase / 3-demethylubiquinone-9 3-methyltransferase: SLINC_1112.
- Diplopterol <=> Squalene. Squalene + H2O <=> Diplopterol (R07323, EC 4.2.1.129). Catalysed by squalene-hopene/tetraprenyl-beta-curcumene cyclase: SLINC_6334, SLINC_7200.
- Butanoyl-CoA <=> Crotonoyl-CoA. Butanoyl-CoA + NADP+ <=> Crotonoyl-CoA + NADPH + H+ (R09738, EC 1.3.1.86). Catalysed by crotonyl-CoA reductase: SLINC_6872, SLINC_8376.
- dTDP-6-deoxy-beta-L-talose <=> dTDP-L-rhamnose (R10279, EC 5.1.3.25). Catalysed by dTDP-L-rhamnose 4-epimerase: SLINC_6497.
- Very-long-chain acyl-CoA <=> Very-long-chain alpha-carboxyacyl-CoA. ATP + Very-long-chain acyl-CoA + HCO3- <=> ADP + Orthophosphate + Very-long-chain alpha-carboxyacyl-CoA (R13256, EC 6.4.1.-). Catalysed by acetyl-CoA/propionyl-CoA/long-chain acyl-CoA carboxylase, biotin carboxylase, biotin carboxyl carrier protein: SLINC_5305; propionyl-CoA/long-chain acyl-CoA carboxylase carboxyl transferase subunit: SLINC_5309; acyl-CoA carboxylase epsilon subunit: SLINC_5308.
- Bilirubin <=> Biliverdin. Bilirubin + Oxidised coenzyme F420-(gamma-Glu)n <=> Biliverdin + Reduced coenzyme F420-(gamma-Glu)n (R12481, EC 1.3.98.-). Catalysed by F420H(2)-dependent biliverdin reductase: SLINC_3106.
- Links Very-long-chain acyl-[acyl-carrier protein] and Very-long-chain trans-2-enoyl-[acyl-carrier protein]. Very-long-chain acyl-[acyl-carrier protein] + NAD+ <=> Very-long-chain trans-2-enoyl-[acyl-carrier protein] + NADH + H+ (R13265, EC 1.3.1.118). Catalysed by meromycolic acid enoyl-[acyl-carrier protein] reductase: SLINC_2077.
- UDP-glucose <=> D-Glucose 1-phosphate. UTP + D-Glucose 1-phosphate <=> Diphosphate + UDP-glucose (R00289, EC 2.7.7.9). Catalysed by UTP--glucose-1-phosphate uridylyltransferase: SLINC_1504, SLINC_3614, SLINC_7534.
- D-Fructose <=> D-Fructose 6-phosphate. ATP + D-Fructose <=> ADP + D-Fructose 6-phosphate (R00760, EC 2.7.1.4). Catalysed by fructokinase: SLINC_2254, SLINC_8117.
- Sucrose <=> D-Fructose. Sucrose + H2O <=> D-Fructose + D-Glucose (R00801, EC 3.2.1.20, 3.2.1.26). Catalysed by alpha-glucosidase: SLINC_0622, SLINC_1577, SLINC_2557, SLINC_4400, SLINC_4440, SLINC_8102; beta-fructofuranosidase: SLINC_0371, SLINC_8126.
- UDP-glucose <=> alpha,alpha'-Trehalose 6-phosphate. UDP-glucose + alpha-D-Glucose 6-phosphate <=> UDP + alpha,alpha'-Trehalose 6-phosphate (R02737, EC 2.4.1.15). Catalysed by trehalose 6-phosphate synthase: SLINC_3863.
- alpha,alpha'-Trehalose 6-phosphate <=> alpha,alpha-Trehalose. alpha,alpha'-Trehalose 6-phosphate + H2O <=> alpha,alpha-Trehalose + Orthophosphate (R02778, EC 3.1.3.12). Catalysed by trehalose 6-phosphate phosphatase: SLINC_3864.
- (S)-3-Methyl-2-oxopentanoic acid + Enzyme N6-(lipoyl)lysine <=> [Dihydrolipoyllysine-residue (2-methylpropanoyl)transferase] S-(2-methylbutanoyl)dihydrolipoyllysine + CO2 (R04225, EC 1.2.4.4). Catalysed by 2-oxoisovalerate dehydrogenase E1 component subunit alpha: SLINC_0746, SLINC_4315, SLINC_4330; 2-oxoisovalerate dehydrogenase E1 component subunit beta: SLINC_0747, SLINC_4316, SLINC_4331.
- Prephytoene diphosphate <=> all-trans-Phytoene + Diphosphate (R07270, EC 2.5.1.32). Catalysed by 15-cis-phytoene synthase: SLINC_7197.
- Enzyme N6-(dihydrolipoyl)lysine + NAD+ <=> Enzyme N6-(lipoyl)lysine + NADH + H+ (R07618, EC 1.8.1.4). Catalysed by dihydrolipoyl dehydrogenase: SLINC_0022, SLINC_0678, SLINC_2514.
- Long-chain acyl-[acyl-carrier protein] + NAD+ <=> Long-chain trans-2-enoyl-[acyl-carrier protein] + NADH + H+ (R13261, EC 1.3.1.118). Catalysed by meromycolic acid enoyl-[acyl-carrier protein] reductase: SLINC_2077.

[Other genes on the map]
- SLINC_2881: pyruvate phosphate dikinase [K01006; EC 2.7.9.1]
- SLINC_7918: pyruvate phosphate dikinase [K01006; EC 2.7.9.1]
- SLINC_7017: putative peptide monooxygenase [K10531; EC 1.14.13.195, 1.14.13.196]

[Modules complete in this genome]
- Valine/isoleucine biosynthesis, pyruvate => valine / 2-oxobutanoate => isoleucine (M00019)
- C10-C20 isoprenoid biosynthesis, bacteria (M00364)
- C10-C20 isoprenoid biosynthesis, archaea (M00365)
- Histidine biosynthesis, PRPP => histidine (M00026)
- Pantothenate biosynthesis, valine/L-aspartate => pantothenate (M00119)
- Threonine biosynthesis, aspartate => homoserine => threonine (M00018)
- C5 isoprenoid biosynthesis, non-mevalonate pathway (M00096)
- Leucine biosynthesis, 2-oxoisovalerate => 2-oxoisocaproate (M00432)
- Siroheme biosynthesis, glutamyl-tRNA => siroheme (M00846)
- dTDP-L-Rha biosynthesis, Glc-1P => dTDP-L-Rha (M00793)
- Deferoxamine biosynthesis, lysine => deferoxamine E/B (M01053)
- Ornithine-ammonia cycle (M00978)
